One subsystem of Lactobacillus apodemi DSM 16634 = JCM 16172 (Tjmoutinho/Lactobacillus), a genome-scale metabolic model of Ligilactobacillus apodemi DSM 16634 = JCM 16172: 8 reactions and 10 genes.
The model file names no subsystems; reactions are grouped by the subsystem or pathway that their identifiers have in BiGG, VMH, KEGG or MetaCyc, so a group may be only a fragment of its pathway.

1. (S)-2-Methyl-3-oxopropanoyl-CoA:pyruvate carboxyltransferase, EC 2.1.3.1
   Pyruvate + D-methylmalonyl-CoA ⇌ Oxaloacetate + Propionyl-CoA  (cytosol)
   Genes: 1423724_._4_._peg_._1215

2. Malonyl-CoA:pyruvate carboxytransferase, EC 2.1.3.1
   Pyruvate + Malonyl-CoA ⇌ Acetyl-CoA + Oxaloacetate  (cytosol)
   Genes: 1423724_._4_._peg_._1215

3. propanoyl-CoA:formate C-propanoyltransferase, EC 2.3.1.-, 2.3.1.54
   CoA + 2-Oxobutyrate ⇌ Formate + Propionyl-CoA  (cytosol)
   Genes: 1423724_._4_._peg_._1662

4. propanoyl-CoA:phosphate propanoyltransferase, EC 2.3.1.-, 2.3.1.222, 2.3.1.8
   Phosphate + Propionyl-CoA ⇌ CoA + Propionyl phosphate  (cytosol)
   Genes: 1423724_._4_._peg_._2084

5. ATP:propanoate phosphotransferase, EC 2.7.2.1, 2.7.2.15
   ATP + Propionate ⇌ ADP + Propionyl phosphate  (cytosol)
   Genes: 1423724_._4_._peg_._194 or 1423724_._4_._peg_._1982 or 1423724_._4_._peg_._460

6. 3-oxopropanoate:NADP+ oxidoreductase (CoA-malonylating), EC 1.2.1.-, 1.2.1.18, 1.2.1.75
   NADP + CoA + 3-Oxopropanoate ⇌ NADPH + H+ + Malonyl-CoA  (cytosol)
   Genes: 1423724_._4_._peg_._1146

7. (S)-Methylmalonyl-CoA hydrolase, EC 3.1.2.17
   H2O + D-methylmalonyl-CoA ⇌ CoA + H+ + Methylmalonate  (cytosol)
   Genes: 1423724_._4_._peg_._1652

8. 2-Hydroxybutyrate:NAD+ oxidoreductase, EC 1.1.1.27
   NAD + 2-Hydroxybutyrate ⇌ NADH + H+ + 2-Oxobutyrate  (cytosol)
   Genes: 1423724_._4_._peg_._1620 or 1423724_._4_._peg_._405

Subsystem: Propanoate metabolism